Ubiquinone and other terpenoid-quinone biosynthesis in Bifidobacterium adolescentis ATCC 15703
Subsystem of KBase model GCF_000010425.1, a genome-scale metabolic model of Bifidobacterium adolescentis ATCC 15703. It holds 12 reactions and 3 genes.
The model file names no subsystems; reactions are grouped by the subsystem or pathway that their identifiers have in BiGG, VMH, KEGG or MetaCyc, so a group may be only a fragment of its pathway.

- 2-Oxoglutarate + L-Tyrosine ⇌ L-Glutamate + p-hydroxyphenylpyruvate in the cytosol. L-Tyrosine:2-oxoglutarate aminotransferase (EC 2.6.1.1, 2.6.1.5, 2.6.1.57), encoded by (BAD_RS01300 and BAD_RS01035) or BAD_RS01035 or BAD_RS05975. KEGG R00734.
- SHCHC → H2O + Succinylbenzoate in the cytosol. (1R,6R)-6-hydroxy-2-succinylcyclohexa-2,4-diene-1-carboxylate hydrolyase (2-succinylbenzoate-forming) (EC 4.2.1.113), no gene assigned. KEGG R04031.
- ATP + CoA + Succinylbenzoate → PPi + AMP + H+ + Succinylbenzoyl-CoA in the cytosol. O-Succinylbenzoate:CoA ligase (AMP-forming) (EC 6.2.1.26), no gene assigned. KEGG R04030.
- Succinylbenzoyl-CoA → CoA + 1-4-Dihydroxy-2-naphthoate in the cytosol. O-Succinylbenzoyl-CoA 1,4-dihydroxy-2-naphthoate-lyase (EC 4.1.3.36), no gene assigned. KEGG R04150.
- S-Adenosyl-L-methionine + 2-Octaprenyl-6-methoxy-1,4-benzoquinone → S-Adenosyl-homocysteine + H+ + 2-Octaprenyl-3-methyl-6-methoxy-1,4-benzoquinone in the cytosol. rxn03397_c0 (EC 2.1.1.201), no gene assigned. KEGG R04990.
- NADPH + O2 + H+ + 2-Octaprenyl-3-methyl-6-methoxy-1,4-benzoquinone → H2O + NADP + 2-Octaprenyl-3-methyl-5-hydroxy-6-methoxy-1,4-benzoquinone in the cytosol. 2-Octaprenyl-3-methyl-6-methoxy-1,4-benzoquinone ,NADPH2:oxygen oxidoreductase (EC 1.14.13.-), no gene assigned. KEGG R06146.
- S-Adenosyl-L-methionine + 2-Octaprenyl-3-methyl-5-hydroxy-6-methoxy-1,4-benzoquinone → S-Adenosyl-homocysteine + H+ + Ubiquinone-8 in the cytosol. 3-demethylubiquinone-9 3-o-methyltransferase (EC 2.1.1.64), no gene assigned. KEGG R05614.
- Chorismate → Isochorismate in the cytosol. Chorismate hydroxymutase (EC 5.4.4.2, 5.4.99.6), no gene assigned. KEGG R01717.
- S-Adenosyl-L-methionine + 2-Octaprenyl-6-hydroxyphenol → S-Adenosyl-homocysteine + H+ + 2-Octaprenyl-6-methoxyphenol in the cytosol. S-adenosyl-L-methionine:3-(all-trans-octaprenyl)benzene-1,2-diol 2-O-methyltransferase (EC 2.1.1.222), no gene assigned. KEGG R04988.
- Chorismate → Pyruvate + 4-Hydroxybenzoate in the cytosol. chorismate pyruvate-lyase (4-hydroxybenzoate-forming) (EC 4.1.3.40), no gene assigned. KEGG R01302.
- 4-Hydroxybenzoate + Farnesylfarnesylgeraniol → PPi + H+ + 3-Octaprenyl-4-hydroxybenzoate in the cytosol. all-trans-octaprenyl-diphosphate:4-hydroxybenzoate 3-octaprenyltransferase (EC 2.5.1.-, 2.5.1.39), no gene assigned. KEGG R05615.
- H+ + 3-Octaprenyl-4-hydroxybenzoate → CO2 + 2-Octaprenylphenol in the cytosol. 3-octaprenyl-4-hydroxybenzoate carboxy-lyase (EC 4.1.1.-), no gene assigned. KEGG R04986.